# Cardiolipin Biosynthesis CL(i-13:0/16:0/19:0/24:0) (SMP0315406)

Organism: Mus musculus
Category: Metabolite Pathway / Metabolic

## Summary
Cardiolipin (CL) is an important component of the inner mitochondrial membrane where it constitutes about 20% of the total lipid composition. It is essential for the optimal function of numerous enzymes that are involved in mitochondrial energy metabolism (Wikipedia). Cardiolipin biosynthesis occurs mainly in the mitochondria, but there also exists an alternative synthesis route for CDP-diacylglycerol that takes place in the endoplasmic reticulum. This second route may supplement this pathway. All membrane-localized enzymes are coloured dark green in the image. First, dihydroxyacetone phosphate (or glycerone phosphate) from glycolysis is used by the cytosolic enzyme glycerol-3-phosphate dehydrogenase [NAD(+)] to synthesize sn-glycerol 3-phosphate. Second, the mitochondrial outer membrane enzyme glycerol-3-phosphate acyltransferase esterifies an acyl-group to the sn-1 position of sn-glycerol 3-phosphate to form 1-acyl-sn-glycerol 3-phosphate (lysophosphatidic acid or LPA). Third, the enzyme 1-acyl-sn-glycerol-3-phosphate acyltransferase converts LPA into phosphatidic acid (PA or 1,2-diacyl-sn-glycerol 3-phosphate) by esterifying an acyl-group to the sn-2 position of the glycerol backbone. PA is then transferred to the inner mitochondrial membrane to continue cardiolipin synthesis. Fourth, magnesium-dependent phosphatidate cytidylyltransferase catalyzes the conversion of PA into CDP-diacylglycerol. Fifth, CDP-diacylglycerol--glycerol-3-phosphate 3-phosphatidyltransferase synthesizes phosphatidylglycerophosphate (PGP). Sixth, phosphatidylglycerophosphatase and protein-tyrosine phosphatase dephosphorylates PGP to form phosphatidylglycerol (PG). Last, cardiolipin synthase catalyzes the synthesis of cardiolipin by transferring a phosphatidyl group from a second CDP-diacylglycerol to PG. It requires a divalent metal cation cofactor.

## References
PMID 3027100, PMID 3755721, PMID 3015943, PMID 1721057, PMID 16682971, PMID 16141072